# Cardiolipin Biosynthesis CL(10:0/12:0/a-13:0/i-15:0) (SMP0176693, PW178385)

Organism: Homo sapiens
Category: Metabolite Pathway / Metabolic

## Summary
Cardiolipin (CL) is an important component of the inner mitochondrial membrane where it constitutes about 20% of the total lipid composition. It is essential for the optimal function of numerous enzymes that are involved in mitochondrial energy metabolism (Wikipedia). Cardiolipin biosynthesis occurs mainly in the mitochondria, but there also exists an alternative synthesis route for CDP-diacylglycerol that takes place in the endoplasmic reticulum. This second route may supplement this pathway. All membrane-localized enzymes are coloured dark green in the image. First, dihydroxyacetone phosphate (or glycerone phosphate) from glycolysis is used by the cytosolic enzyme glycerol-3-phosphate dehydrogenase [NAD(+)] to synthesize sn-glycerol 3-phosphate. Second, the mitochondrial outer membrane enzyme glycerol-3-phosphate acyltransferase esterifies an acyl-group to the sn-1 position of sn-glycerol 3-phosphate to form 1-acyl-sn-glycerol 3-phosphate (lysophosphatidic acid or LPA). Third, the enzyme 1-acyl-sn-glycerol-3-phosphate acyltransferase converts LPA into phosphatidic acid (PA or 1,2-diacyl-sn-glycerol 3-phosphate) by esterifying an acyl-group to the sn-2 position of the glycerol backbone. PA is then transferred to the inner mitochondrial membrane to continue cardiolipin synthesis. Fourth, magnesium-dependent phosphatidate cytidylyltransferase catalyzes the conversion of PA into CDP-diacylglycerol. Fifth, CDP-diacylglycerol--glycerol-3-phosphate 3-phosphatidyltransferase synthesizes phosphatidylglycerophosphate (PGP). Sixth, phosphatidylglycerophosphatase and protein-tyrosine phosphatase dephosphorylates PGP to form phosphatidylglycerol (PG). Last, cardiolipin synthase catalyzes the synthesis of cardiolipin by transferring a phosphatidyl group from a second CDP-diacylglycerol to PG. It requires a divalent metal cation cofactor.

## Reactions among these elements
1. Dihydroxyacetone phosphate + NADH => Glycerol 3-phosphate + NAD; catalysed by Glycerol-3-phosphate dehydrogenase [NAD(+)], cytoplasmic (GPD1)
2. Decanoyl-CoA + Glycerol 3-phosphate => Coenzyme A + LysoPA(10:0/0:0); catalysed by Glycerol-3-phosphate acyltransferase (GPAM), glycerol-3-phosphate acyltransferase
3. LysoPA(10:0/0:0) + Lauroyl-CoA => Coenzyme A + PA(10:0/12:0); catalysed by 1-Acyl-sn-glycerol-3-phosphate acyltransferase epsilon

## Proteins
Glycerol-3-phosphate dehydrogenase [NAD(+)], cytoplasmic (GPD1, P21695); 1-Acyl-sn-glycerol-3-phosphate acyltransferase epsilon (AGPAT5, Q9NUQ2); Phosphatidate cytidylyltransferase 2 (CDS2, O95674); CDP-diacylglycerol--glycerol-3-phosphate 3-phosphatidyltransferase, mitochondrial (PGS1, Q32NB8); Phosphatidylglycerophosphatase and protein-tyrosine phosphatase 1 (PTPMT1, Q8WUK0); Cardiolipin synthase (CRLS1, Q9UJA2); Glycerol-3-phosphate acyltransferase

## Genes in the diagram
GPAM

## Metabolites
CDP-DG(10:0/12:0); CDP-DG(a-13:0/i-15:0); Coenzyme A; Cytidine monophosphate; Cytidine triphosphate; Decanoyl-CoA; Dihydroxyacetone phosphate; Glycerol 3-phosphate; Hydrogen Ion; Lauroyl-CoA; LysoPA(10:0/0:0); NAD; NADH; PA(10:0/12:0); PG(16:0/16:0); PGP(10:0/12:0); Phosphate; Pyrophosphate; Water

## References
PMID 16678169, PMID 21173190, PMID 22409430, PMID 18238778, PMID 16460752, PMID 24549054, PMID 7772607, PMID 14702039, PMID 17974005